One subsystem of ECOR31_model (tsuruubi/ECORMA), a genome-scale metabolic model of an organism or community that the file does not name: 3 reactions and 1 gene.
The model file names no subsystems; reactions are grouped by the subsystem or pathway that their identifiers have in BiGG, VMH, KEGG or MetaCyc, so a group may be only a fragment of its pathway.

- Aminoacetaldehyde + H2O + Nicotinamide adenine dinucleotide ⇌ Glycine + 2 H+ + Nicotinamide adenine dinucleotide - reduced in the cytosol. Aminoacetaldehyde oxidation, no gene assigned.
- Adenosine 5'-phosphosulfate + Reduced thioredoxin → AMP + 2 H+ + Sulfite + Oxidized thioredoxin in the cytosol. Adenosine 5'-phosphosulfate reductase; (EC 1.8.4.10), encoded by ECOR31_cds_4577.
- 2 H+ + Adenosine 3',5'-bisphosphate + Sulfate ⇌ H2O + 3'-Phosphoadenylyl sulfate in the cytosol. PAPSSH (EC 3.6.2.2), no gene assigned.

Subsystem: Sulfur metabolism